Coproplasma_stercorigallinarum_corn_gapFilled_adapted (ParkinsonLab/Chicken_microbiome): L-aspartate degradation I
Organism: an organism or community that the file does not name
7 reactions and 2 genes.

1. L-Aspartate:2-oxoglutarate aminotransferase (rxn00260_c0), EC 2.6.1.1
   2-Oxoglutarate + L-Aspartate ⇌ Oxaloacetate + L-Glutamate  (cytosol)
   Genes: k141_1257_3157_2060 or k141_728_1557_649

2. L-Phenylalanine:2-oxoglutarate aminotransferase (rxn00493_c0), EC 2.6.1.1, 2.6.1.57, 2.6.1.27
   2-Oxoglutarate + L-Phenylalanine ⇌ L-Glutamate + Phenylpyruvate  (cytosol)
   Genes: k141_1257_3157_2060 or k141_728_1557_649

3. L-Tyrosine:2-oxoglutarate aminotransferase (rxn00527_c0), EC 2.6.1.1
   2-Oxoglutarate + L-Tyrosine ⇌ L-Glutamate + p-hydroxyphenylpyruvate  (cytosol)
   Genes: k141_1257_3157_2060 or k141_728_1557_649

4. L-Cysteine:2-oxoglutarate aminotransferase (rxn00647_c0), EC 2.6.1.1
   2-Oxoglutarate + L-Cysteine ⇌ L-Glutamate + Mercaptopyruvate  (cytosol)
   Genes: k141_1257_3157_2060 or k141_728_1557_649

5. L-Cysteate:2-oxoglutarate aminotransferase (rxn01757_c0), EC 2.6.1.1
   2-Oxoglutarate + L-Cysteate ⇌ L-Glutamate + 3-Sulfopyruvate  (cytosol)
   Genes: k141_1257_3157_2060 or k141_728_1557_649

6. 3-Sulfino-L-alanine:2-oxoglutarate aminotransferase (rxn01906_c0), EC 2.6.1.1
   2-Oxoglutarate + 3-Sulfinoalanine ⇌ L-Glutamate + 3-Sulfinopyruvate  (cytosol)
   Genes: k141_1257_3157_2060 or k141_728_1557_649

7. L-erythro-4-Hydroxyglutamate:2-oxoglutarate aminotransferase (rxn15507_c0), EC 2.6.1.1
   2-Oxoglutarate + (2S,4R)-2-amino-4-hydroxypentanedioate ⇌ L-Glutamate + (2R)-2-hydroxy-4-oxopentanedioate  (cytosol)
   Genes: k141_1257_3157_2060 or k141_728_1557_649